One subsystem of The Consensus Genome-Scale Metabolic Model of Yeast (hongzhonglu/digital_cell_course), a genome-scale metabolic model of Saccharomyces cerevisiae S288C: 205 reactions and 88 genes (part 1 of 2).

- ATP [cytoplasm] + H2O [cytoplasm] => ADP [cytoplasm] + H+ [extracellular] + phosphate [cytoplasm]. ATPase, cytosolic (EC 3.6.1.5, 3.6.3.6), encoded by (PMP1 and PMP2 and PMA1) or (PMP1 and PMP2 and PMA2) or YND1. PMID 10409709. KEGG R00086; MetaNetX MNXR96131.
- (R,R)-2,3-butanediol [cytoplasm] <=> (R,R)-2,3-butanediol [extracellular]. (R,R)-butanediol transport, no gene assigned. PMID 10938079. MetaNetX MNXR136615.
- 2-methylbutyl acetate [cytoplasm] => 2-methylbutyl acetate [extracellular]. 2-methylbutyl transport, no gene assigned. PMID 10653746. MetaNetX MNXR94808.
- gamma-aminobutyrate [extracellular] + H+ [extracellular] => gamma-aminobutyrate [cytoplasm] + H+ [cytoplasm]. 4-aminobutyrate transport, encoded by UGA4 or PUT4. MetaNetX MNXR94994.
- 5-formyltetrahydrofolic acid [extracellular] <=> 5-formyltetrahydrofolic acid [cytoplasm]. 5-formyltetrahydrofolic acid transport, no gene assigned. PMID 8573145. MetaNetX MNXR95074.
- ethyl acetate [cytoplasm] => ethyl acetate [extracellular]. acetic ester transport, no gene assigned. PMID 10653746.
- adenosine [extracellular] + H+ [extracellular] => adenosine [cytoplasm] + H+ [cytoplasm]. adenosine transport, encoded by FUN26. PMID 10827169. MetaNetX MNXR95461.
- ammonium [extracellular] <=> ammonium [cytoplasm]. ammonia transport, encoded by ATO3 or MEP1 or MEP2 or MEP3. PMID 12966084. MetaNetX MNXR101950.
- cytidine [extracellular] + H+ [extracellular] => cytidine [cytoplasm] + H+ [cytoplasm]. cytidine transport, encoded by FUN26. PMID 10827170. MetaNetX MNXR97044.
- D-fructose [extracellular] => D-fructose [cytoplasm]. D-fructose transport, encoded by HXT15 or HXT7 or HXT6 or HXT3 or HXT13 or HXT10 or HXT4 or HXT1 or HXT5 or HXT8 or HXT9 or HXT16 or HXT2 or HXT17 or HXT11. MetaNetX MNXR99664. equation curated (Issue #332)
- D-galactose [extracellular] + H+ [extracellular] => D-galactose [cytoplasm] + H+ [cytoplasm]. D-galactose transport, encoded by HXT10 or HXT9 or GAL2 or HXT14 or HXT11. MetaNetX MNXR100026.
- D-mannose [extracellular] + H+ [extracellular] => D-mannose [cytoplasm] + H+ [cytoplasm]. D-mannose transport, encoded by HXT15 or HXT7 or HXT1 or HXT6 or HXT3 or HXT13 or HXT10 or HXT5 or HXT8 or HXT9 or HXT16 or HXT17 or HXT11. MetaNetX MNXR101403.
- episterol [extracellular] <=> episterol [cytoplasm]. episterol transport, encoded by PDR11 or AUS1. PMID 12077145. MetaNetX MNXR97944.
- ergosterol [extracellular] <=> ergosterol [cytoplasm]. ergosterol transport, encoded by PDR11 or AUS1. PMID 12077145. MetaNetX MNXR97950.
- fecosterol [extracellular] <=> fecosterol [cytoplasm]. fecosterol transport, encoded by PDR11 or AUS1. PMID 12077145. MetaNetX MNXR99529.
- folate [extracellular] <=> folate [cytoplasm]. folic acid transport, no gene assigned. PMID 15215118. MetaNetX MNXR105408.
- D-glucose [extracellular] => D-glucose [cytoplasm]. glucose transport, encoded by HXT15 or MPH2 or HXT7 or HXT6 or HXT3 or STL1 or HXT13 or HXT10 or HXT4 or HXT1 or HXT5 or HXT8 or HXT9 or HXT16 or MPH3 or GAL2 or HXT2 or HXT17 or HXT11 or CIN10. PMID 10618490. MetaNetX MNXR100188.
- glycerol [extracellular] + H+ [extracellular] => glycerol [cytoplasm] + H+ [cytoplasm]. glycerol transport, encoded by STL1 or GUP1 or GUP2. PMID 15703210, 21623372. MetaNetX MNXR100344.
- H+ [extracellular] + L-glycine [extracellular] <=> H+ [cytoplasm] + L-glycine [cytoplasm]. glycine transport, encoded by AGP1 or GAP1 or TAT2 or PUT4 or DIP5. PMID 9573211. MetaNetX MNXR100368.
- iron(2+) [extracellular] => iron(2+) [cytoplasm]. iron (II) transport, encoded by FET4 or FET3. PMID 9115232. MetaNetX MNXR99505.
- isoamyl acetate [cytoplasm] => isoamyl acetate [extracellular]. isoamyl acetate transport, no gene assigned. PMID 10653746. MetaNetX MNXR100774.
- isobutyl acetate [cytoplasm] => isobutyl acetate [extracellular]. isobutyl acetate transport, no gene assigned. PMID 10653746. MetaNetX MNXR100779.
- H+ [extracellular] + L-alanine [extracellular] <=> H+ [cytoplasm] + L-alanine [cytoplasm]. L-alanine transport, encoded by AGP1 or GAP1 or PUT4 or DIP5. PMID 7495881, 9489675. MetaNetX MNXR95704.
- H+ [extracellular] + L-arginine [extracellular] <=> H+ [cytoplasm] + L-arginine [cytoplasm]. L-arganine transport, encoded by CAN1 or GAP1 or ALP1. MetaNetX MNXR95953.
- H+ [extracellular] + L-asparagine [extracellular] <=> H+ [cytoplasm] + L-asparagine [cytoplasm]. L-asparagine transport, encoded by AGP1 or GNP1 or GAP1 or DIP5. PMID 8660458. MetaNetX MNXR96066.
- H+ [extracellular] + L-aspartate [extracellular] <=> H+ [cytoplasm] + L-aspartate [cytoplasm]. L-aspartate transport, encoded by AGP3 or GAP1 or DIP5. MetaNetX MNXR96106.
- (R)-carnitine [extracellular] <=> (R)-carnitine [cytoplasm]. L-carnitine transport, encoded by AGP2. MetaNetX MNXR96906.
- H+ [extracellular] + L-cysteine [extracellular] <=> H+ [cytoplasm] + L-cysteine [cytoplasm]. L-cystine transport, encoded by BAP2 or TAT1 or AGP1 or BAP3 or GNP1 or GAP1 or TAT2. PMID 9573211. MetaNetX MNXR97027.
- H+ [extracellular] + L-glutamate [extracellular] <=> H+ [cytoplasm] + L-glutamate [cytoplasm]. L-glutamate transport, encoded by AGP1 or AGP3 or GAP1 or DIP5. MetaNetX MNXR100300.
- H+ [extracellular] + L-glutamine [extracellular] <=> H+ [cytoplasm] + L-glutamine [cytoplasm]. L-glutamine transport, encoded by AGP1 or GNP1 or GAP1 or DIP5. MetaNetX MNXR100260.
- H+ [extracellular] + L-histidine [extracellular] <=> H+ [cytoplasm] + L-histidine [cytoplasm]. L-histidine transport, encoded by TAT1 or HIP1 or GAP1. MetaNetX MNXR100645.
- H+ [extracellular] + L-isoleucine [extracellular] <=> H+ [cytoplasm] + L-isoleucine [cytoplasm]. L-isoleucine transport, encoded by BAP2 or TAT1 or AGP1 or BAP3 or GAP1. MetaNetX MNXR100822.
- H+ [extracellular] + L-leucine [extracellular] <=> H+ [cytoplasm] + L-leucine [cytoplasm]. L-leucine transport, encoded by BAP2 or TAT1 or AGP1 or BAP3 or GNP1 or GAP1. MetaNetX MNXR101055.
- H+ [extracellular] + L-lysine [extracellular] <=> H+ [cytoplasm] + L-lysine [cytoplasm]. L-lysine transport, encoded by GAP1 or LYP1. MetaNetX MNXR101266.
- H+ [extracellular] + L-methionine [extracellular] <=> H+ [cytoplasm] + L-methionine [cytoplasm]. L-methionine transport, encoded by BAP2 or AGP1 or BAP3 or GNP1 or MUP1 or MUP3 or GAP1. MetaNetX MNXR101490.
- H+ [extracellular] + L-phenylalanine [extracellular] <=> H+ [cytoplasm] + L-phenylalanine [cytoplasm]. L-phenylalanine transport, encoded by BAP2 or AGP1 or BAP3 or GAP1 or TAT2. MetaNetX MNXR102635.
- H+ [extracellular] + L-proline [extracellular] <=> H+ [cytoplasm] + L-proline [cytoplasm]. L-proline transport, encoded by GAP1 or PUT4. MetaNetX MNXR103211.
- H+ [extracellular] + L-serine [extracellular] <=> H+ [cytoplasm] + L-serine [cytoplasm]. L-serine transport, encoded by AGP1 or GNP1 or AGP3 or GAP1 or DIP5 or TMS1. MetaNetX MNXR104352.
- H+ [extracellular] + L-threonine [extracellular] <=> H+ [cytoplasm] + L-threonine [cytoplasm]. L-threonine transport, encoded by AGP1 or GNP1 or GAP1. PMID 9489675. MetaNetX MNXR104850.
- H+ [extracellular] + L-tryptophan [extracellular] <=> H+ [cytoplasm] + L-tryptophan [cytoplasm]. L-tryptophan transport, encoded by BAP2 or TAT1 or BAP3 or GAP1 or TAT2. PMID 9573211. MetaNetX MNXR104950.
- H+ [extracellular] + L-tyrosine [extracellular] <=> H+ [cytoplasm] + L-tyrosine [cytoplasm]. L-tyrosine transport, encoded by BAP2 or TAT1 or AGP1 or BAP3 or GAP1 or TAT2. MetaNetX MNXR105003.
- H+ [extracellular] + L-valine [extracellular] <=> H+ [cytoplasm] + L-valine [cytoplasm]. L-valine transport, encoded by BAP2 or TAT1 or AGP1 or BAP3 or GAP1. MetaNetX MNXR105188.
- lanosterol [extracellular] <=> lanosterol [cytoplasm]. lanosterol transport, encoded by PDR11 or AUS1. PMID 12077145. MetaNetX MNXR101014.
- H+ [extracellular] + ornithine [extracellular] <=> H+ [cytoplasm] + ornithine [cytoplasm]. orntithine transport, encoded by GAP1. MetaNetX MNXR102224.
- phenethyl acetate [cytoplasm] => phenethyl acetate [extracellular]. phenethyl acetate transport, no gene assigned. PMID 10653746. MetaNetX MNXR102622.
- H+ [extracellular] + phosphate [extracellular] <=> H+ [cytoplasm] + phosphate [cytoplasm]. phosphate transport, encoded by PHO89 or PHO87 or PHO90 or PHO84 or PHO91. MetaNetX MNXR102872.
- H+ [extracellular] + potassium [extracellular] <=> H+ [cytoplasm] + potassium [cytoplasm]. potassium transport, encoded by NHX1 or TRK1. PMID 3043197.
- H+ [cytoplasm] + putrescine [extracellular] <=> H+ [extracellular] + putrescine [cytoplasm]. putrescine transport, encoded by TPO1 or TPO4. PMID 9920864. MetaNetX MNXR103341.
- H+ [extracellular] + sodium [cytoplasm] <=> H+ [cytoplasm] + sodium [extracellular]. sodium proton antiporter, encoded by NHX1 or NHA1.
- H+ [cytoplasm] + spermidine [extracellular] <=> H+ [extracellular] + spermidine [cytoplasm]. spermidine transport, encoded by AGP2 or DUR3 or GAP1 or TPO1 or TPO4 or SAM3. PMID 17218313, 9920864. MetaNetX MNXR104497.
- H+ [cytoplasm] + spermine [extracellular] <=> H+ [extracellular] + spermine [cytoplasm]. spermine transport, encoded by TPO2 or TPO1 or TPO4 or TPO3. PMID 9920864. MetaNetX MNXR104501.
- sulphate [extracellular] => sulphate [cytoplasm]. sulfate uniport, encoded by SUL1 or SUL2. MetaNetX MNXR104469.
- taurine [cytoplasm] <=> taurine [extracellular]. taurine transport, no gene assigned. PMID 8293962. MetaNetX MNXR104733.
- H+ [extracellular] + thiamine [extracellular] => H+ [cytoplasm] + thiamine [cytoplasm]. thiamine transport, encoded by THI7 or NRT1 or THI72. MetaNetX MNXR138863. MetaNetX ID curated (PR #220)
- H2O [extracellular] <=> H2O [cytoplasm]. water diffusion, encoded by AQY2 or AQY1. PMID 9765289. MetaNetX MNXR98641.
- 2-isopropylmalate [cytoplasm] <=> 2-isopropylmalate [extracellular]. 2-isopropylmalate transport, no gene assigned.
- 2-methylbutanol [cytoplasm] <=> 2-methylbutanol [extracellular]. 2-methyl-1-butanol transport, no gene assigned. MetaNetX MNXR94810.
- 2-methylbutanal [cytoplasm] <=> 2-methylbutanal [extracellular]. 2-methylbutanal transport, no gene assigned. MetaNetX MNXR94809.
- isobutyraldehyde [cytoplasm] <=> isobutyraldehyde [extracellular]. 2-methylpropanal transport, no gene assigned. MetaNetX MNXR94812.
- 2-phenylethanol [extracellular] <=> 2-phenylethanol [cytoplasm]. 2-phenylethanol transport, no gene assigned. MetaNetX MNXR94828.
- (S)-3-methyl-2-oxopentanoate [extracellular] <=> (S)-3-methyl-2-oxopentanoate [cytoplasm]. 3-methyl-oxopentanoate trasport, no gene assigned. MetaNetX MNXR94926.
- 3-methylbutanal [cytoplasm] <=> 3-methylbutanal [extracellular]. 3-methylbutanal transport, no gene assigned. MetaNetX MNXR137944. MetaNetX ID curated (PR #220)
- 4-aminobenzoate [cytoplasm] <=> 4-aminobenzoate [extracellular]. 4-aminobenzoate transport, no gene assigned. MetaNetX MNXR94995.
- 7,8-diaminononanoate [extracellular] <=> 7,8-diaminononanoate [cytoplasm]. 7,8-diaminononanoate transport, no gene assigned.
- acetaldehyde [extracellular] <=> acetaldehyde [cytoplasm]. acetaldehyde transport, no gene assigned. MetaNetX MNXR95212.
- citrate [extracellular] <=> citrate [cytoplasm]. citrate transport, no gene assigned. MetaNetX MNXR96756.
- CO2 [cytoplasm] <=> CO2 [extracellular]. CO2 transport, no gene assigned. MetaNetX MNXR96810.
- alpha-D-glucosamine 6-phosphate [extracellular] <=> alpha-D-glucosamine 6-phosphate [cytoplasm]. D-glucosamine 6-phosphate uniport, no gene assigned.
- D-glucitol [extracellular] <=> D-glucitol [cytoplasm]. D-sorbitol transport, encoded by HXT15 or HXT13 or HXT16 or HXT17. MetaNetX MNXR104288.
- 2'-deoxyadenosine [extracellular] => 2'-deoxyadenosine [cytoplasm]. deoxyadenosine transport, no gene assigned. MetaNetX MNXR97081.
- deoxycytidine [extracellular] => deoxycytidine [cytoplasm]. deoxycytidine transport, no gene assigned. MetaNetX MNXR97208.
- 2'-deoxyguanosine [extracellular] => 2'-deoxyguanosine [cytoplasm]. deoxyguanosine transport, no gene assigned. MetaNetX MNXR97324.
- 2'-deoxyinosine [extracellular] => 2'-deoxyinosine [cytoplasm]. deoxyinosine transport, no gene assigned. MetaNetX MNXR97466.
- dTTP [extracellular] <=> dTTP [cytoplasm]. dTTP uniport, no gene assigned. MetaNetX MNXR97810.
- ethanol [cytoplasm] <=> ethanol [extracellular]. ethanol transport, no gene assigned. MetaNetX MNXR97980.
- myristate [extracellular] <=> myristate [cytoplasm]. myristate (n-C14:0) transport, no gene assigned. MetaNetX MNXR128297.
- fumarate [extracellular] <=> fumarate [cytoplasm]. formate transport, no gene assigned. MetaNetX MNXR99715.
- glycolaldehyde [extracellular] <=> glycolaldehyde [cytoplasm]. glycoaldehyde transport, no gene assigned. MetaNetX MNXR100061.
- guanosine [extracellular] => guanosine [cytoplasm]. guanosine transport, no gene assigned. MetaNetX MNXR100433.
- H+ [extracellular] => H+ [cytoplasm]. H+ diffusion, no gene assigned. MetaNetX MNXR100765.
- palmitate [extracellular] <=> palmitate [cytoplasm]. hexadecanoate (n-C16:0) transport, encoded by FAT1. MetaNetX MNXR99101.
- palmitoleate [extracellular] <=> palmitoleate [cytoplasm]. hexadecenoate (n-C16:1) transport, encoded by FAT1.
- hypoxanthine [extracellular] <=> hypoxanthine [cytoplasm]. hypoxanthine transport, no gene assigned. MetaNetX MNXR100749.
- indol-3-ylacetaldehyde [cytoplasm] <=> indol-3-ylacetaldehyde [extracellular]. indole-3-acetaldehyde transport, no gene assigned. MetaNetX MNXR100791.
- inosine [extracellular] => inosine [cytoplasm]. inosine transport, no gene assigned. MetaNetX MNXR100849.
- isoamylol [cytoplasm] <=> isoamylol [extracellular]. isoamyl alcohol transport, no gene assigned. MetaNetX MNXR100775.
- isobutanol [cytoplasm] <=> isobutanol [extracellular]. isobutyl alcohol transport, no gene assigned. MetaNetX MNXR100780.
- L-arabinitol [extracellular] <=> L-arabinitol [cytoplasm]. L-arabinitol transport, no gene assigned. MetaNetX MNXR95190.
- L-homoserine [extracellular] <=> L-homoserine [cytoplasm]. L-homoserine transport, no gene assigned. MetaNetX MNXR100678.
- (S)-malate [extracellular] <=> (S)-malate [cytoplasm]. L-malate transport, no gene assigned. MetaNetX MNXR101367.
- (S)-malate [extracellular] + 2-oxoglutarate [cytoplasm] <=> (S)-malate [cytoplasm] + 2-oxoglutarate [extracellular]. alpha-ketoglutarate/malate transporter, no gene assigned. MetaNetX MNXR95659.
- 2-oxoglutarate [extracellular] <=> 2-oxoglutarate [cytoplasm]. 2-oxoglutarate transport, no gene assigned. MetaNetX MNXR95663.
- L-glucitol [extracellular] <=> L-glucitol [cytoplasm]. L-sorbitol transport, encoded by HXT15 or HXT13 or HXT16 or HXT17. MetaNetX MNXR104289.
- L-sorbose [extracellular] <=> L-sorbose [cytoplasm]. L-sorbose transport, encoded by HXT15 or HXT7 or HXT6 or HXT3 or HXT13 or HXT10 or HXT4 or HXT5 or HXT8 or HXT9 or HXT16 or HXT17 or HXT11. MetaNetX MNXR104533.
- NMN [extracellular] => NMN [cytoplasm]. NMN transport, no gene assigned. MetaNetX MNXR101972.
- oxygen [extracellular] <=> oxygen [cytoplasm]. O2 transport, no gene assigned. MetaNetX MNXR102090.
- stearate [extracellular] <=> stearate [cytoplasm]. octadecanoate (n-C18:0) transport, encoded by FAT1. MetaNetX MNXR99109.
- oxaloacetate [cytoplasm] <=> oxaloacetate [extracellular]. oxaloacetate transport, no gene assigned. MetaNetX MNXR102100.
- adenosine 3',5'-bismonophosphate [extracellular] <=> adenosine 3',5'-bismonophosphate [cytoplasm]. PAP uniport, no gene assigned. MetaNetX MNXR102382.
- phenylacetaldehyde [cytoplasm] <=> phenylacetaldehyde [extracellular]. phenylacetaldehyde transport, no gene assigned. MetaNetX MNXR102312.
- succinate [extracellular] <=> succinate [cytoplasm]. succinate transport, no gene assigned. MetaNetX MNXR104619.
- thymidine [extracellular] <=> thymidine [cytoplasm]. thymidine transport, no gene assigned. MetaNetX MNXR104821.
- tryptophol [cytoplasm] <=> tryptophol [extracellular]. tryptophol transport, no gene assigned. MetaNetX MNXR100834.
- 9H-xanthine [extracellular] <=> 9H-xanthine [cytoplasm]. xanthine transport, no gene assigned. MetaNetX MNXR105226.
- xanthosine [extracellular] => xanthosine [cytoplasm]. xanthosine transport, no gene assigned. MetaNetX MNXR105247.
- 14-demethyllanosterol [extracellular] <=> 14-demethyllanosterol [cytoplasm]. 14-demethyllanosterol transport, no gene assigned. MetaNetX MNXR137169.
- ergosta-5,7,22,24(28)-tetraen-3beta-ol [extracellular] <=> ergosta-5,7,22,24(28)-tetraen-3beta-ol [cytoplasm]. ergosta-5,7,22,24(28)-tetraen-3beta-ol transport, no gene assigned. MetaNetX MNXR97951.
- octanoate [extracellular] <=> octanoate [cytoplasm]. octanoate (n-C8:0) transport, no gene assigned. MetaNetX MNXR99126.
- decanoate [extracellular] <=> decanoate [cytoplasm]. decanoate (n-C10:0) transport, no gene assigned. MetaNetX MNXR135772.
- laurate [extracellular] <=> laurate [cytoplasm]. laurate (n-C12:0) transport, encoded by FAT1. MetaNetX MNXR135773.
- oleate [extracellular] <=> oleate [cytoplasm]. octadecenoate (n-C18:1) transport, encoded by FAT1. MetaNetX MNXR99110.
- ATP [cytoplasm] + H2O [cytoplasm] + sodium [cytoplasm] => ADP [cytoplasm] + H+ [cytoplasm] + phosphate [cytoplasm] + sodium [extracellular]. Sodium transport ATPase 5 (EC 3.6.3.7), encoded by ENA5 or ENA2 or ENA1. added after new annotation (PR #142)
- choline [cytoplasm] <=> choline [extracellular]. Protein PNS1 (pH nine-sensitive protein 1), encoded by PNS1. added after new annotation (PR #142)
- glycerol 2-phosphate(2-) [extracellular] <=> glycerol 2-phosphate(2-) [cytoplasm]. glycerol 2-phosphate(2-) transport, no gene assigned. MetaNetX MNXR100319. added after the Biolog update (PR #149); bigg:GLYC2Ptex;glycerol 2-phosphate(2-)_P Source | MetaNetX ID curated (PR #220)
- H+ [extracellular] + O-phospho-L-threonine [extracellular] <=> H+ [cytoplasm] + O-phospho-L-threonine [cytoplasm]. L-Threonine phosphate transport in via proton symport, no gene assigned. MetaNetX MNXR136678. added after the Biolog update (PR #149); seed:rxn11407;O-phospho-L-threonine_P Source
- H+ [extracellular] + guanosine 2'-monophosphate [extracellular] <=> H+ [cytoplasm] + guanosine 2'-monophosphate [cytoplasm]. Guanosine transport via proton symport, no gene assigned. added after the Biolog update (PR #149); guanosine 2'-monophosphate_P Source
- H+ [extracellular] + 3'-GMP [extracellular] <=> H+ [cytoplasm] + 3'-GMP [cytoplasm]. Guanosine transport via proton symport(for 3'-GMP), no gene assigned. added after the Biolog update (PR #149); 3'-GMP_P Source
- H+ [extracellular] + 2-phosphoglycolate [extracellular] <=> H+ [cytoplasm] + 2-phosphoglycolate [cytoplasm]. 2-Phosphoglycolate transport in/out via proton symport, no gene assigned. MetaNetX MNXR94822. added after the Biolog update (PR #149); seed:rxn05473;2-phosphoglycolate_P Source
- cysteamine S-phosphate [extracellular] <=> cysteamine S-phosphate [cytoplasm]. cysteamine S-phosphate transport via proton symport, no gene assigned. added after the Biolog update (PR #149); cysteamine S-phosphate_P Source
- H+ [extracellular] + 2-aminobutanoate [extracellular] <=> H+ [cytoplasm] + 2-aminobutanoate [cytoplasm]. 2-aminobutyrate transport, no gene assigned. added after the Biolog update (PR #149); 2-aminobutanoate_N Source
- H+ [extracellular] + uridine 2'-phosphate [extracellular] <=> H+ [cytoplasm] + uridine 2'-phosphate [cytoplasm]. Uridine 2'-phosphate transport in via proton symport, no gene assigned. MetaNetX MNXR136675. added after the Biolog update (PR #149); seed:rxn11403;uridine 2'-phosphate_P Source

Subsystem: Transport [c, e]